One subsystem of AGORA2 Actinobacillus pleuropneumoniae serovar 2 str S1536, a genome-scale metabolic model of Actinobacillus pleuropneumoniae serovar 2 str S1536, version 2.01: 18 reactions and 29 genes.

- O-Acetyl-L-serine + Pyrazole ⇌ Acetate + beta-Pyrazol-1-ylalanine + H+ in the cytosol. O3-acetyl-L-serine:pyrazole 1-(2-amino-2-carboxyethyl)transferase, encoded by WP_005602993.1.
- L-2-amino-3-oxobutanoic acid + H+ → ammonioacetone + CO2 in the cytosol. L-2-amino-3-oxobutanoate decarboxylation (spontaneous) (EC 1.1.1.381), encoded by WP_005601704.1. MetaNetX MNXR68366.
- L-aspartate + ATP → 4-Phospho-L-aspartate + ADP in the cytosol. aspartate kinase, irreversible, encoded by (APPSER2_RS03255 or APPSER2_RS01120) or (argB [WP_005596099.1] or APPSER2_RS01085).
- L-Aspartate 4-semialdehyde + NADP+ + phosphate ⇌ 4-Phospho-L-aspartate + H+ + NADPH in the cytosol. aspartate-semialdehyde dehydrogenase (EC 1.2.1.11), encoded by (APPSER2_RS05930 or APPSER2_RS10320 or WP_005619186.1 or asd [WP_005595584.1]) or (APPSER2_RS05930 or APPSER2_RS10320 or WP_005619186.1 or asd [WP_005595584.1]). MetaNetX MNXR832.
- Choline + NAD+ → betaine aldehyde + H+ + NADH in the cytosol. choline dehydrogenase (EC 1.1.1.-, 1.1.1.1), encoded by APPSER2_RS04790 or APPSER2_RS09855. Rhea 33054; KEGG R08557; MetaNetX MNXR96697.
- S-Aminomethyldihydrolipoylprotein + 5,6,7,8-Tetrahydrofolate → Dihydrolipolprotein + 5,10-Methylenetetrahydrofolate + Ammonium in the cytosol. glycine cleavage complex (EC 2.1.2.10), encoded by WP_005601567.1. MetaNetX MNXR82977.
- L-serine + 5,6,7,8-Tetrahydrofolate ⇌ Glycine + H2O + 5,10-Methylenetetrahydrofolate in the cytosol. Glycine Hydroxymethyltransferase, Reversible (EC 2.1.2.1), encoded by glyA [WP_005596003.1] or APPSER2_RS00920. Rhea 15484; KEGG R00945; MetaNetX MNXR100142.
- H+ + 3-hydroxypyruvate + NADH ⇌ D-glycerate + NAD+ in the cytosol. glycerate dehydrogenase (EC 1.1.1.29), encoded by APPSER2_RS10270 or WP_005618651.1 or APPSER2_RS10270. MetaNetX MNXR2769.
- H+ + 3-hydroxypyruvate + NADPH ⇌ D-glycerate + NADP+ in the cytosol. Glycerate dehydrogenase (NADP) (EC 1.1.1.79, 1.1.1.81), encoded by APPSER2_RS10270 or APPSER2_RS10270. MetaNetX MNXR3016.
- L-homoserine + NAD+ ⇌ L-Aspartate 4-semialdehyde + H+ + NADH in the cytosol. homoserine dehydrogenase (NADH) (EC 1.1.1.3), encoded by APPSER2_RS01120 or APPSER2_RS01120. MetaNetX MNXR3044.
- L-homoserine + NADP+ ⇌ L-Aspartate 4-semialdehyde + H+ + NADPH in the cytosol. homoserine dehydrogenase (NADPH) (EC 1.1.1.3), encoded by APPSER2_RS01120 or APPSER2_RS01120. MetaNetX MNXR3045.
- ATP + L-homoserine → ADP + H+ + O-phosphonato-L-homoserine(2-) in the cytosol. homoserine kinase (EC 2.7.1.39), encoded by WP_005600306.1 or APPSER2_RS01115. Rhea 13988; KEGG R01771; MetaNetX MNXR100737.
- H2O + O-phosphonato-L-homoserine(2-) → phosphate + L-threonine in the cytosol. Threonine Synthase (EC 4.2.3.1), encoded by thrC [WP_005598749.1] or APPSER2_RS01215 or APPSER2_RS07400 or WP_005600334.1. KEGG R01466; MetaNetX MNXR104846.
- L-threonine → 2-Oxobutanoate + Ammonium in the cytosol. L-Threonine Deaminase (EC 4.3.1.19), encoded by APPSER2_RS07165. KEGG R00996; MetaNetX MNXR104714.
- H2O + H+ + O-Carbamoyl-L-serine ⇌ CO2 + 2 Ammonium + Pyruvate in the cytosol. O-carbamoyl-L-serine ammonia-lyase (decarboxylating; pyruvate-forming), encoded by WP_005619105.1.
- 3-Phospho-D-glycerate + NAD+ ⇌ 3-phosphonatooxypyruvate(3-) + H+ + NADH in the cytosol. 3-Phospho-D-glycerateNAD+ 2-oxidoreductase (EC 1.1.1.95), encoded by APPSER2_RS07150 or WP_005602092.1. MetaNetX MNXR4184.
- 3-phosphonatooxypyruvate(3-) + L-glutamate → 2-Oxoglutarate + O-Phospho-L-serine in the cytosol. Phosphoserine Transaminase (EC 2.6.1.52), encoded by APPSER2_RS03205. Rhea 14332; KEGG R04173; MetaNetX MNXR103225.
- H2O + O-Phospho-L-serine → phosphate + L-serine in the cytosol. Phosphoserine Phosphatase (L-Serine) (EC 3.1.3.3), encoded by APPSER2_RS05960. Rhea 21211; KEGG R00582; MetaNetX MNXR103260.

Subsystem: Glycine, serine, alanine, and threonine metabolism